A KEGG organism pathway
Organism: Corynebacterium coyleae (Prokaryotes > Bacteria > Actinomycetota > Corynebacterium)
Projected from a reference pathway through KEGG orthologs, so not all of it need apply to this organism.

Reaction sequence 1
1. Acetyl-[acyl-carrier protein] + Malonyl-[acyl-carrier protein] => Acetoacetyl-[acp]. Acetyl-[acyl-carrier protein] + Malonyl-[acyl-carrier protein] <=> Acetoacetyl-[acp] + CO2 + Acyl-carrier protein (R04355, EC 2.3.1.-). Catalysed by fatty acid synthase, bacteria type: ppsA1 (CCOY_02580).
2. Acetoacetyl-[acp] => (3R)-3-Hydroxybutanoyl-[acyl-carrier protein]. (3R)-3-Hydroxybutanoyl-[acyl-carrier protein] + NADP+ <=> Acetoacetyl-[acp] + NADPH + H+ (R04533, EC 2.3.1.-). Catalysed by fatty acid synthase, bacteria type: ppsA1.
3. (3R)-3-Hydroxybutanoyl-[acyl-carrier protein] => But-2-enoyl-[acyl-carrier protein]. (3R)-3-Hydroxybutanoyl-[acyl-carrier protein] <=> But-2-enoyl-[acyl-carrier protein] + H2O (R04428, EC 2.3.1.-). Catalysed by fatty acid synthase, bacteria type: ppsA1.
4. But-2-enoyl-[acyl-carrier protein] => Butyryl-[acp]. Butyryl-[acp] + NAD+ <=> But-2-enoyl-[acyl-carrier protein] + NADH + H+ (R04429, EC 2.3.1.-). Catalysed by fatty acid synthase, bacteria type: ppsA1.
5. Butyryl-[acp] + Malonyl-[acyl-carrier protein] => 3-Oxohexanoyl-[acp]. Butyryl-[acp] + Malonyl-[acyl-carrier protein] <=> 3-Oxohexanoyl-[acp] + CO2 + Acyl-carrier protein (R04952, EC 2.3.1.-). Catalysed by fatty acid synthase, bacteria type: ppsA1.
6. 3-Oxohexanoyl-[acp] => (3R)-3-Hydroxyhexanoyl-[acyl-carrier protein]. (3R)-3-Hydroxyhexanoyl-[acyl-carrier protein] + NADP+ <=> 3-Oxohexanoyl-[acp] + NADPH + H+ (R04953, EC 2.3.1.-). Catalysed by fatty acid synthase, bacteria type: ppsA1.
7. (3R)-3-Hydroxyhexanoyl-[acyl-carrier protein] => trans-Hex-2-enoyl-[acp]. (3R)-3-Hydroxyhexanoyl-[acyl-carrier protein] <=> trans-Hex-2-enoyl-[acp] + H2O (R04954, EC 2.3.1.-). Catalysed by fatty acid synthase, bacteria type: ppsA1.
8. trans-Hex-2-enoyl-[acp] => Hexanoyl-[acp]. Hexanoyl-[acp] + NAD+ <=> trans-Hex-2-enoyl-[acp] + NADH + H+ (R04955, EC 2.3.1.-). Catalysed by fatty acid synthase, bacteria type: ppsA1.
9. Hexanoyl-[acp] + Malonyl-[acyl-carrier protein] => 3-Oxooctanoyl-[acp]. Hexanoyl-[acp] + Malonyl-[acyl-carrier protein] <=> 3-Oxooctanoyl-[acp] + CO2 + Acyl-carrier protein (R04957, EC 2.3.1.-). Catalysed by fatty acid synthase, bacteria type: ppsA1.
10. 3-Oxooctanoyl-[acp] => (3R)-3-Hydroxyoctanoyl-[acyl-carrier protein]. (3R)-3-Hydroxyoctanoyl-[acyl-carrier protein] + NADP+ <=> 3-Oxooctanoyl-[acp] + NADPH + H+ (R04536, EC 2.3.1.-). Catalysed by fatty acid synthase, bacteria type: ppsA1.
11. (3R)-3-Hydroxyoctanoyl-[acyl-carrier protein] => trans-Oct-2-enoyl-[acp]. (3R)-3-Hydroxyoctanoyl-[acyl-carrier protein] <=> trans-Oct-2-enoyl-[acp] + H2O (R04537, EC 2.3.1.-). Catalysed by fatty acid synthase, bacteria type: ppsA1.
12. trans-Oct-2-enoyl-[acp] => Octanoyl-[acp]. Octanoyl-[acp] + NAD+ <=> trans-Oct-2-enoyl-[acp] + NADH + H+ (R04958, EC 2.3.1.-). Catalysed by fatty acid synthase, bacteria type: ppsA1.
13. Octanoyl-[acp] + Malonyl-[acyl-carrier protein] => 3-Oxodecanoyl-[acp]. Octanoyl-[acp] + Malonyl-[acyl-carrier protein] <=> 3-Oxodecanoyl-[acp] + CO2 + Acyl-carrier protein (R04960, EC 2.3.1.-). Catalysed by fatty acid synthase, bacteria type: ppsA1.
14. 3-Oxodecanoyl-[acp] => (3R)-3-Hydroxydecanoyl-[acyl-carrier protein]. (3R)-3-Hydroxydecanoyl-[acyl-carrier protein] + NADP+ <=> 3-Oxodecanoyl-[acp] + NADPH (R04534, EC 2.3.1.-). Catalysed by fatty acid synthase, bacteria type: ppsA1.
15. (3R)-3-Hydroxydecanoyl-[acyl-carrier protein] => trans-Dec-2-enoyl-[acp]. (3R)-3-Hydroxydecanoyl-[acyl-carrier protein] <=> trans-Dec-2-enoyl-[acp] + H2O (R04535, EC 2.3.1.-). Catalysed by fatty acid synthase, bacteria type: ppsA1.
16. trans-Dec-2-enoyl-[acp] => Decanoyl-[acp]. Decanoyl-[acp] + NAD+ <=> trans-Dec-2-enoyl-[acp] + NADH + H+ (R04961, EC 2.3.1.-). Catalysed by fatty acid synthase, bacteria type: ppsA1.
17. Decanoyl-[acp] + Malonyl-[acyl-carrier protein] => 3-Oxododecanoyl-[acp]. Decanoyl-[acp] + Malonyl-[acyl-carrier protein] <=> 3-Oxododecanoyl-[acp] + CO2 + Acyl-carrier protein (R04963, EC 2.3.1.-). Catalysed by fatty acid synthase, bacteria type: ppsA1.
18. 3-Oxododecanoyl-[acp] => (3R)-3-Hydroxydodecanoyl-[acyl-carrier protein]. (3R)-3-Hydroxydodecanoyl-[acyl-carrier protein] + NADP+ <=> 3-Oxododecanoyl-[acp] + NADPH + H+ (R04964, EC 2.3.1.-). Catalysed by fatty acid synthase, bacteria type: ppsA1.
19. (3R)-3-Hydroxydodecanoyl-[acyl-carrier protein] => trans-Dodec-2-enoyl-[acp]. (3R)-3-Hydroxydodecanoyl-[acyl-carrier protein] <=> trans-Dodec-2-enoyl-[acp] + H2O (R04965, EC 2.3.1.-). Catalysed by fatty acid synthase, bacteria type: ppsA1.
20. trans-Dodec-2-enoyl-[acp] => Dodecanoyl-[acyl-carrier protein]. Dodecanoyl-[acyl-carrier protein] + NAD+ <=> trans-Dodec-2-enoyl-[acp] + NADH + H+ (R04724, EC 2.3.1.-). Catalysed by fatty acid synthase, bacteria type: ppsA1.
21. Dodecanoyl-[acyl-carrier protein] + Malonyl-[acyl-carrier protein] => 3-Oxotetradecanoyl-[acp]. Dodecanoyl-[acyl-carrier protein] + Malonyl-[acyl-carrier protein] <=> 3-Oxotetradecanoyl-[acp] + CO2 + Acyl-carrier protein (R04726, EC 2.3.1.-). Catalysed by fatty acid synthase, bacteria type: ppsA1.
22. 3-Oxotetradecanoyl-[acp] => (3R)-3-Hydroxytetradecanoyl-[acyl-carrier protein]. (3R)-3-Hydroxytetradecanoyl-[acyl-carrier protein] + NADP+ <=> 3-Oxotetradecanoyl-[acp] + NADPH + H+ (R04566, EC 2.3.1.-). Catalysed by fatty acid synthase, bacteria type: ppsA1.
23. (3R)-3-Hydroxytetradecanoyl-[acyl-carrier protein] => trans-Tetradec-2-enoyl-[acp]. (3R)-3-Hydroxytetradecanoyl-[acyl-carrier protein] <=> trans-Tetradec-2-enoyl-[acp] + H2O (R04568, EC 2.3.1.-). Catalysed by fatty acid synthase, bacteria type: ppsA1.
24. trans-Tetradec-2-enoyl-[acp] => Tetradecanoyl-[acp]. Tetradecanoyl-[acp] + NAD+ <=> trans-Tetradec-2-enoyl-[acp] + NADH + H+ (R04966, EC 2.3.1.-). Catalysed by fatty acid synthase, bacteria type: ppsA1.
25. Tetradecanoyl-[acp] + Malonyl-[acyl-carrier protein] => 3-Oxohexadecanoyl-[acp]. Tetradecanoyl-[acp] + Malonyl-[acyl-carrier protein] <=> 3-Oxohexadecanoyl-[acp] + CO2 + Acyl-carrier protein (R04968, EC 2.3.1.-). Catalysed by fatty acid synthase, bacteria type: ppsA1.
26. 3-Oxohexadecanoyl-[acp] => (3R)-3-Hydroxypalmitoyl-[acyl-carrier protein]. (3R)-3-Hydroxypalmitoyl-[acyl-carrier protein] + NADP+ <=> 3-Oxohexadecanoyl-[acp] + NADPH + H+ (R04543, EC 2.3.1.-). Catalysed by fatty acid synthase, bacteria type: ppsA1.
27. (3R)-3-Hydroxypalmitoyl-[acyl-carrier protein] => trans-Hexadec-2-enoyl-[acp]. (3R)-3-Hydroxypalmitoyl-[acyl-carrier protein] <=> trans-Hexadec-2-enoyl-[acp] + H2O (R04544, EC 2.3.1.-). Catalysed by fatty acid synthase, bacteria type: ppsA1.
28. trans-Hexadec-2-enoyl-[acp] => Hexadecanoyl-[acp]. Hexadecanoyl-[acp] + NAD+ <=> trans-Hexadec-2-enoyl-[acp] + NADH + H+ (R04969, EC 2.3.1.-). Catalysed by fatty acid synthase, bacteria type: ppsA1.

Reaction sequence 2
1. Acetyl-CoA => Malonyl-CoA. ATP + Acetyl-CoA + HCO3- <=> ADP + Orthophosphate + Malonyl-CoA (R00742, EC 6.4.1.2). Catalysed by acetyl-CoA/propionyl-CoA/long-chain acyl-CoA carboxylase, biotin carboxylase, biotin carboxyl carrier protein: accA1 (CCOY_02570), accA2 (CCOY_02725), accC (CCOY_04220).
2. Malonyl-CoA => Malonyl-[acyl-carrier protein]. Malonyl-CoA + Acyl-carrier protein <=> CoA + Malonyl-[acyl-carrier protein] (R01626, EC 2.3.1.-). Catalysed by fatty acid synthase, bacteria type: ppsA1.
3. From the substrate of step 1: Acetyl-CoA => Acetyl-[acyl-carrier protein]. Acetyl-CoA + Acyl-carrier protein <=> CoA + Acetyl-[acyl-carrier protein] (R01624, EC 2.3.1.-). Catalysed by fatty acid synthase, bacteria type: ppsA1.
4. Acetyl-[acyl-carrier protein] + Malonyl-[acyl-carrier protein] => Acetoacetyl-[acp]. Reaction R04355 (ppsA1), as in step 1 of reaction sequence 1.

Further reactions
- Hexadecanoic acid => Palmitoyl-CoA. ATP + Hexadecanoic acid + CoA <=> AMP + Palmitoyl-CoA + Diphosphate (R01280, EC 6.2.1.3). Catalysed by long-chain-fatty-acid---CoA ligase: fadD1 (CCOY_01125), fadD2 (CCOY_01130), CCOY_09115.
- Hexadecanoyl-[acp] => 3-Oxostearoyl-[acp]. Hexadecanoyl-[acp] + Malonyl-[acyl-carrier protein] <=> 3-Oxostearoyl-[acp] + Acyl-carrier protein + CO2 (R07762, EC 2.3.1.-). Catalysed by fatty acid synthase, bacteria type: ppsA1.
- 3-Oxostearoyl-[acp] => (3R)-3-Hydroxyoctadecanoyl-[acyl-carrier protein]. 3-Oxostearoyl-[acp] + NADPH + H+ <=> (3R)-3-Hydroxyoctadecanoyl-[acyl-carrier protein] + NADP+ (R07763, EC 2.3.1.-). Catalysed by fatty acid synthase, bacteria type: ppsA1.
- (3R)-3-Hydroxyoctadecanoyl-[acyl-carrier protein] => (2E)-Octadecenoyl-[acp]. (3R)-3-Hydroxyoctadecanoyl-[acyl-carrier protein] <=> (2E)-Octadecenoyl-[acp] + H2O (R07764, EC 2.3.1.-). Catalysed by fatty acid synthase, bacteria type: ppsA1.
- (2E)-Octadecenoyl-[acp] => Octadecanoyl-[acyl-carrier protein]. (2E)-Octadecenoyl-[acp] + NADH + H+ <=> Octadecanoyl-[acyl-carrier protein] + NAD+ (R07765, EC 2.3.1.-). Catalysed by fatty acid synthase, bacteria type: ppsA1.
- Hexadecanoyl-[acp] => Palmitoyl-CoA. Hexadecanoyl-[acp] + CoA <=> Palmitoyl-CoA + Acyl-carrier protein (R10700, EC 2.3.1.-). Catalysed by fatty acid synthase, bacteria type: ppsA1.

The pathway described above: Fatty acid metabolism - Corynebacterium coyleae
KEGG pathway ccoy01212
Class: Pathway map

Modules complete in this genome
- beta-Oxidation, acyl-CoA synthesis (M00086)
- Fatty acid biosynthesis, elongation (M00083)
